Nucleotide interconversion in Parabacteroides sp ASF519
Subsystem of AGORA2 Parabacteroides sp ASF519, a genome-scale metabolic model of Parabacteroides sp ASF519, version 2.01. It holds 47 reactions and 31 genes.
Reactions are grouped by the subsystem they have in other AGORA2 strains.

- AMP + ATP <=> 2 ADP in the cytoplasm. Adenylate Kinase (EC 2.7.4.3), encoded by C825_RS17830.
- ATP => 3,5-cyclic AMP(1-) + Diphosphate in the cytoplasm. Adenylate Cyclase (EC 4.6.1.1), encoded by C825_RS01385 or C825_RS00765 or C825_RS01345 or C825_RS01385 or C825_RS01345 or C825_RS00765.
- ADPribose + H2O => AMP + 2 H+ + alpha-D-Ribose 5-phosphate in the cytoplasm. ADPribose Diphosphatase (EC 3.6.1.13), encoded by C825_RS23435.
- L-aspartate + GTP + IMP => N6-(1,2-Dicarboxyethyl)-AMP + GDP + 2 H+ + phosphate in the cytoplasm. Adenylosuccinate Synthase (EC 6.3.4.4), encoded by C825_RS15530.
- AMP + H2O => Adenine + alpha-D-Ribose 5-phosphate in the cytoplasm. AMP nucleosidase (EC 3.2.2.4), encoded by C825_RS22605.
- Adenosine + phosphate <=> Adenine + alpha-D-Ribose 1-phosphate in the cytoplasm. Purine-Nucleoside Phosphorylase (Adenosine) (EC 2.4.2.1), encoded by C825_RS25385 or C825_RS03905.
- phosphate + xanthosine <=> alpha-D-Ribose 1-phosphate + Xanthine in the cytoplasm. Purine-Nucleoside Phosphorylase (Xanthosine) (EC 2.4.2.-, 2.4.2.1), encoded by C825_RS25385 or C825_RS03905.
- H2O + adenosine 3,5-bismonophosphate(4-) => AMP + phosphate in the cytoplasm. 3, 5-Bisphosphate Nucleotidase (EC 3.1.3.7, 3.1.3.97), encoded by C825_RS22230.
- ATP + Cytidine => ADP + CMP + H+ in the cytoplasm. ATPcytidine 5-Phosphotransferase (EC 2.7.1.213, 2.7.1.48), encoded by C825_RS08095.
- Cytidine + GTP => CMP + GDP + H+ in the cytoplasm. cytidine kinase (GTP) (EC 2.7.1.213, 2.7.1.48), encoded by C825_RS08095.
- ATP + CMP <=> ADP + CDP in the cytoplasm. Cytidylate Kinase (CMP) (EC 2.7.4.14, 2.7.4.25), encoded by C825_RS25460 or C825_RS14855.
- ATP + CDP <=> ADP + CTP in the cytoplasm. Nucleoside-Diphosphate Kinase (ATP:CDP) (EC 2.7.4.6), encoded by C825_RS01770.
- CTP + Reduced thioredoxin => dCTP + H2O + Oxidized thioredoxin in the cytoplasm. ribonucleoside-triphosphate reductase (CTP) (EC 1.17.4.2), encoded by C825_RS11825.
- ATP + dCDP <=> ADP + dCTP in the cytoplasm. Nucleoside-Diphosphate Kinase (ATP:dCDP) (EC 2.7.4.6), encoded by C825_RS01770.
- ATP + dCMP <=> ADP + dCDP in the cytoplasm. Cytidylate Kinase (dCMP) (EC 2.7.4.13, 2.7.4.14, 2.7.4.25), encoded by C825_RS14855 or C825_RS25460.
- 2-deoxyadenosine + H2O + H+ => Deoxyinosine + Ammonium in the cytoplasm. Deoxyadenosine Deaminase (EC 3.5.4.4), encoded by C825_RS16230.
- ATP + dGMP <=> ADP + dGDP in the cytoplasm. Deoxyguanylate Kinase (dGMP:ATP) (EC 2.7.4.12, 2.7.4.13, 2.7.4.8), encoded by C825_RS02010.
- ATP + dGDP <=> ADP + dGTP in the cytoplasm. Nucleoside-Diphosphate Kinase (ATP:dGDP) (EC 2.7.4.6), encoded by C825_RS01770.
- dGTP + H2O => Deoxyguanosine + triphosphate(5-) in the cytoplasm. Nucleoside triphosphate tripolyhydrolase (EC 3.1.5.1), encoded by C825_RS07140.
- AMP + triphosphate(5-) <=> ADP + Diphosphate in the cytoplasm. adenylate kinase (Inorganic triphosphate) (EC 2.7.4.3), encoded by C825_RS17830.
- Deoxyuridine + phosphate <=> 2-Deoxy-D-ribose 1-phosphate + uracil in the cytoplasm. Deoxyuridine Phosphorylase (EC 2.4.2.1, 2.4.2.2, 2.4.2.3, 2.4.2.4), encoded by C825_RS03905 or C825_RS25385.
- Guanosine + H2O => Guanine + D-ribose in the cytoplasm. Guanosine ribohydrolase (EC 3.2.2.1), encoded by C825_RS19940 or C825_RS11210 or C825_RS11245.
- H2O + IMP + NAD+ => H+ + NADH + Xanthosine 5-phosphate in the cytoplasm. IMP Dehydrogenase (EC 1.1.1.205), encoded by C825_RS05365 or C825_RS18030.
- ATP + L-glutamine + H2O + Xanthosine 5-phosphate => AMP + L-glutamate + GMP + 2 H+ + Diphosphate in the cytoplasm. GMP Synthase (EC 6.3.5.2), encoded by C825_RS02090 or C825_RS02085.
- ATP + GMP <=> ADP + GDP in the cytoplasm. Guanylate Kinase (GMP:ATP) (EC 2.7.4.8), encoded by C825_RS02010.
- dATP + GMP <=> dADP + GDP in the cytoplasm. guanylate kinase (GMPdATP) (EC 2.7.4.8), encoded by C825_RS02010.
- ATP + dADP <=> ADP + dATP in the cytoplasm. Nucleoside-Diphosphate Kinase (ATP:dADP) (EC 2.7.4.6), encoded by C825_RS01770.
- ATP + dAMP(2-) <=> ADP + dADP in the cytoplasm. ATP:AMP Phosphotransferase Ec:2.7.4.11, encoded by C825_RS17830.
- H2O + Inosine => Hypoxanthine + D-ribose in the cytoplasm. Inosine hydrolase (EC 3.2.2.8), encoded by C825_RS19940 or C825_RS11210 or C825_RS11245.
- ATP + GDP <=> ADP + GTP in the cytoplasm. Nucleoside-Diphosphate Kinase (ATP:GDP) (EC 2.7.4.6), encoded by C825_RS01770.
- ATP + UDP <=> ADP + UTP in the cytoplasm. Nucleoside-Diphosphate Kinase (ATP:UDP) (EC 2.7.4.6), encoded by C825_RS01770.
- ATP + Ammonium + UTP => ADP + CTP + 2 H+ + phosphate in the cytoplasm. CTP Synthase (NH3) (EC 6.3.4.2), encoded by C825_RS02410.
- Cytidine + UTP => CMP + H+ + UDP in the cytoplasm. UTPcytidine 5-phosphotransferase (EC 2.7.1.48), encoded by C825_RS08095.
- Reduced thioredoxin + UTP => dUTP + H2O + Oxidized thioredoxin in the cytoplasm. ribonucleoside-triphosphate reductase (UTP) (EC 1.17.4.2), encoded by C825_RS11825.
- ATP + dUDP <=> ADP + dUTP in the cytoplasm. Nucleoside-Diphosphate Kinase (ATP:dUDP) (EC 2.7.4.6), encoded by C825_RS01770.
- H2O + Guanosine 3,5-bis(diphosphate) => GDP + Diphosphate in the cytoplasm. guanosine-3,5-bis(diphosphate) 3-diphosphatase (EC 3.1.7.2), encoded by C825_RS06645.
- ATP + Reduced thioredoxin => dATP + H2O + Oxidized thioredoxin in the cytoplasm. ribonucleoside-triphosphate reductase (ATP) (EC 1.17.4.2), encoded by C825_RS11825.
- GTP + Reduced thioredoxin => dGTP + H2O + Oxidized thioredoxin in the cytoplasm. ribonucleoside-triphosphate reductase (GTP) (EC 1.17.4.2), encoded by C825_RS11825.
- ATP + H+ + sulfate => 5-adenylyl sulfate(2-) + Diphosphate in the cytoplasm. Sulfate Adenylyltransferase (EC 2.7.7.4), encoded by C825_RS22245 or C825_RS22250.
- 5-adenylyl sulfate(2-) + ATP => ADP + H+ + Phosphoadenosine phosphosulfate in the cytoplasm. Adenylyl-Sulfate Kinase (EC 2.7.1.25), encoded by C825_RS22240.
- dUMP + 5,10-Methylenetetrahydrofolate => 7,8-Dihydrofolate + dTMP in the cytoplasm. Thymidylate Synthase (EC 2.1.1.45), encoded by C825_RS14895.
- ATP + dTMP => ADP + dTDP in the cytoplasm. DTMP Kinase (EC 2.7.4.12, 2.7.4.13, 2.7.4.9), no gene assigned.
- ATP + dTDP <=> ADP + dTTP in the cytoplasm. Nucleoside-Diphosphate Kinase (ATP:dTDP) (EC 2.7.4.6), encoded by C825_RS01770.
- ATP + UMP => ADP + UDP in the cytoplasm. uridylate kinase (UMP) (EC 2.7.4.22), no gene assigned.
- H2O + xanthosine => D-ribose + Xanthine in the cytoplasm. Xanthosine hydrolase (EC 3.2.2.8), encoded by C825_RS11245 or C825_RS11210 or C825_RS19940.
- Cytidine + ITP(3-) => CMP + H+ + IDP(3-) in the cytoplasm. ITPcytidine 5-phosphotransferase (EC 2.7.4.14), encoded by C825_RS25460 or C825_RS14855.
- ATP + IDP(3-) <=> ADP + ITP(3-) in the cytoplasm. Nucleoside-Diphosphate Kinase (ATP:IDP) (EC 2.7.4.6), encoded by C825_RS01770.

Genes: C825_RS17830, C825_RS01385, C825_RS00765, C825_RS01345, C825_RS23435, C825_RS22240, C825_RS15530, C825_RS22605, C825_RS22230, C825_RS02410, C825_RS08095, C825_RS25460, C825_RS14855, C825_RS16230, C825_RS02010, C825_RS03905, C825_RS25385, C825_RS02090, C825_RS02085, C825_RS19940, C825_RS11210, C825_RS11245, C825_RS05365, C825_RS18030, C825_RS01770, C825_RS07140, C825_RS06645, C825_RS11825, C825_RS22245, C825_RS22250, C825_RS14895